One subsystem of Path2Models BMID000000141893, a genome-scale metabolic model of Arthrobacter phenanthrenivorans (strain DSM 18606 / JCM 16027 / LMG 23796 / Sphe3): 1 reaction.
The model assigns no subsystems; reactions are grouped by the KEGG pathway of their KEGG reaction, so a group may be only a fragment of its pathway. Arrows are two-way because the pipeline did not curate directions.

reaction | equation | compartment | EC | gene rule | PMID
2-trans,6-trans-farnesol:NADP+ 1-oxidoreductase | H(+) + (2E,6E)-farnesal + NADPH <-> (2E,6E)-farnesol + NADP(+) | intracellular | 1.1.1.216 | - | -

Subsystem: Insect hormone biosynthesis